Pathway: Biosynthesis of nucleotide sugars - Novosphingobium decolorationis
KEGG pathway ndr01250
Organism: Novosphingobium decolorationis (Prokaryotes > Bacteria > Alphaproteobacteria > Novosphingobium)
Genes are placed on KEGG's reference pathway by orthology. The organism may not use every step.
Only part of this genome's gene assignments is listed here.
Class: Pathway map

[UDP-MurNAc biosynthesis, Fru-6P => UDP-MurNAc (module M00995, complete in this genome)]
1) D-Fructose 6-phosphate => D-Glucosamine 6-phosphate. L-Glutamine + D-Fructose 6-phosphate <=> L-Glutamate + D-Glucosamine 6-phosphate (R00768, EC 2.6.1.16). Catalysed by glutamine---fructose-6-phosphate transaminase (isomerizing): HT578_01750, glmS (HT578_20140).
2) D-Glucosamine 6-phosphate => alpha-D-Glucosamine 1-phosphate. alpha-D-Glucosamine 1-phosphate <=> D-Glucosamine 6-phosphate (R02060, EC 5.4.2.10). Catalysed by phosphoglucosamine mutase: HT578_12210.
3) alpha-D-Glucosamine 1-phosphate => N-Acetyl-alpha-D-glucosamine 1-phosphate. Acetyl-CoA + alpha-D-Glucosamine 1-phosphate <=> CoA + N-Acetyl-alpha-D-glucosamine 1-phosphate (R05332, EC 2.3.1.157). Catalysed by bifunctional UDP-N-acetylglucosamine pyrophosphorylase / glucosamine-1-phosphate N-acetyltransferase: glmU (HT578_20160).
4) N-Acetyl-alpha-D-glucosamine 1-phosphate => UDP-N-acetyl-alpha-D-glucosamine. UTP + N-Acetyl-alpha-D-glucosamine 1-phosphate <=> Diphosphate + UDP-N-acetyl-alpha-D-glucosamine (R00416, EC 2.7.7.23). Catalysed by bifunctional UDP-N-acetylglucosamine pyrophosphorylase / glucosamine-1-phosphate N-acetyltransferase: glmU.
5) UDP-N-acetyl-alpha-D-glucosamine => UDP-N-acetyl-3-(1-carboxyvinyl)-D-glucosamine. Phosphoenolpyruvate + UDP-N-acetyl-alpha-D-glucosamine <=> UDP-N-acetyl-3-(1-carboxyvinyl)-D-glucosamine + Orthophosphate (R00660, EC 2.5.1.7). Catalysed by UDP-N-acetylglucosamine 1-carboxyvinyltransferase: murA (HT578_12400).
6) UDP-N-acetyl-3-(1-carboxyvinyl)-D-glucosamine => UDP-N-acetylmuramate. UDP-N-acetylmuramate + NAD+ <=> UDP-N-acetyl-3-(1-carboxyvinyl)-D-glucosamine + NADH + H+ (R03191, EC 1.3.1.98). Catalysed by UDP-N-acetylmuramate dehydrogenase: murB (HT578_18995). Alternatively: UDP-N-acetylmuramate + NADP+ <=> UDP-N-acetyl-3-(1-carboxyvinyl)-D-glucosamine + NADPH + H+ (R03192, EC 1.3.1.98). Catalysed by UDP-N-acetylmuramate dehydrogenase: murB.

[GDP-D-Rha4N biosynthesis, Fru-6P => GDP-D-Rha4N (module M01006, complete in this genome)]
1) D-Fructose 6-phosphate <=> D-Mannose 6-phosphate. D-Mannose 6-phosphate <=> D-Fructose 6-phosphate (R00772, EC 5.3.1.8). Catalysed by mannose-6-phosphate isomerase: HT578_08305; mannose-1-phosphate guanylyltransferase / mannose-6-phosphate isomerase: HT578_08310.
2) D-Mannose 6-phosphate <=> D-Mannose 1-phosphate (R01818, EC 5.4.2.8). Catalysed by phosphomannomutase: HT578_15480.
3) D-Mannose 1-phosphate => GDP-mannose. GTP + D-Mannose 1-phosphate <=> Diphosphate + GDP-mannose (R00885, EC 2.7.7.13). Catalysed by mannose-1-phosphate guanylyltransferase / mannose-6-phosphate isomerase: HT578_08310.
4) GDP-mannose => GDP-4-dehydro-6-deoxy-D-mannose. GDP-mannose <=> GDP-4-dehydro-6-deoxy-D-mannose + H2O (R00888, EC 4.2.1.47). Catalysed by GDPmannose 4,6-dehydratase: gmd (HT578_08425).
5) GDP-4-dehydro-6-deoxy-D-mannose => GDP-4-amino-4,6-dideoxy-alpha-D-mannose. GDP-4-amino-4,6-dideoxy-alpha-D-mannose + 2-Oxoglutarate <=> GDP-4-dehydro-6-deoxy-D-mannose + L-Glutamate (R10460, EC 2.6.1.102). Catalysed by perosamine synthetase: HT578_08650.

[UDP-Glc biosynthesis, Glc => UDP-Glc (module M00549, complete in this genome)]
1) alpha-D-Glucose => alpha-D-Glucose 6-phosphate. ATP + alpha-D-Glucose <=> ADP + alpha-D-Glucose 6-phosphate (R01786, EC 2.7.1.2). Catalysed by glucokinase: HT578_18715.
2) alpha-D-Glucose 6-phosphate => D-Glucose 1-phosphate. D-Glucose 1-phosphate <=> alpha-D-Glucose 6-phosphate (R00959, EC 5.4.2.2). Catalysed by phosphoglucomutase: HT578_20710.
3) D-Glucose 1-phosphate => UDP-glucose. UTP + D-Glucose 1-phosphate <=> Diphosphate + UDP-glucose (R00289, EC 2.7.7.9). Catalysed by UTP--glucose-1-phosphate uridylyltransferase: HT578_12405.

[UDP-GlcA/GalA biosynthesis, UDP-Glc => UDP-GlcA => UDP-GalA (module M00999, complete in this genome)]
1) UDP-glucose => UDP-glucuronate. UDP-glucose + H2O + 2 NAD+ <=> UDP-glucuronate + 2 NADH + 2 H+ (R00286, EC 1.1.1.22). Catalysed by UDPglucose 6-dehydrogenase: HT578_09935.
2) UDP-glucuronate <=> UDP-D-galacturonate (R01385, EC 5.1.3.6). Catalysed by UDP-glucuronate 4-epimerase: HT578_08275.

[UDP-ManNAcA biosynthesis, UDP-GlcNAc => UDP-ManNAcA (module M01014, complete in this genome)]
1) UDP-N-acetyl-alpha-D-glucosamine <=> UDP-N-acetyl-D-mannosamine (R00420, EC 5.1.3.14). Catalysed by UDP-N-acetylglucosamine 2-epimerase (non-hydrolysing): wecB (HT578_17455).
2) UDP-N-acetyl-D-mannosamine => UDP-N-acetyl-D-mannosaminouronate. UDP-N-acetyl-D-mannosamine + 2 NAD+ + H2O <=> UDP-N-acetyl-D-mannosaminouronate + 2 NADH + 2 H+ (R03317, EC 1.1.1.336). Catalysed by UDP-N-acetyl-D-mannosaminuronic acid dehydrogenase: wecC (HT578_17450).

[UDP-MurNAc biosynthesis, anhMurNAc => UDP-MurNAc (module M00996, partly present)]
1) 1,6-Anhydro-N-acetyl-beta-muramate => N-Acetylmuramic acid 6-phosphate. ATP + 1,6-Anhydro-N-acetyl-beta-muramate + H2O <=> ADP + N-Acetylmuramic acid 6-phosphate (R12755, EC 2.7.1.170). Catalysed by anhydro-N-acetylmuramic acid kinase: HT578_01760.
2) N-Acetylmuramic acid 6-phosphate => N-Acetylmuramate. Reaction R11785.
3) N-Acetylmuramate => N-Acetylmuramic acid alpha-1-phosphate. N-Acetylmuramate + ATP <=> N-Acetylmuramic acid alpha-1-phosphate + ADP (R11024, EC 2.7.1.221). Catalysed by N-acetylmuramate 1-kinase: HT578_04195.
4) N-Acetylmuramic acid alpha-1-phosphate => UDP-N-acetylmuramate. N-Acetylmuramic acid alpha-1-phosphate + UTP <=> UDP-N-acetylmuramate + Diphosphate (R11025, EC 2.7.7.99). Catalysed by N-acetyl-alpha-D-muramate 1-phosphate uridylyltransferase: HT578_04190.

[CDP-Abe biosynthesis, Glc-1P => CDP-Abe (module M01030, partly present)]
1) D-Glucose 1-phosphate => CDP-glucose. CTP + D-Glucose 1-phosphate <=> Diphosphate + CDP-glucose (R00956, EC 2.7.7.33). Catalysed by glucose-1-phosphate cytidylyltransferase: rfbF (HT578_04925).
2) CDP-glucose => CDP-4-dehydro-6-deoxy-D-glucose. CDP-glucose <=> CDP-4-dehydro-6-deoxy-D-glucose + H2O (R02426, EC 4.2.1.45). Catalysed by CDP-glucose 4,6-dehydratase: rfbG (HT578_04930).
3) CDP-4-dehydro-6-deoxy-D-glucose => CDP-4-dehydro-3,6-dideoxy-D-glucose. Reaction R03391 or R03392.
4) CDP-4-dehydro-3,6-dideoxy-D-glucose => CDP-abequose. Reaction R08711.

[Further reactions]
  dTDP-4-oxo-2,6-dideoxy-D-glucose => dTDP-4-oxo-2,3,6-trideoxy-D-glucose. dTDP-4-oxo-2,6-dideoxy-D-glucose + Reduced ferredoxin + H+ <=> dTDP-4-oxo-2,3,6-trideoxy-D-glucose + H2O + Oxidized ferredoxin (R08930, EC 4.2.1.164). Catalysed by dTDP-4-dehydro-2,6-dideoxy-D-glucose 3-dehydratase: HT578_04935.
  dTDP-glucose => dTDP-4-oxo-6-deoxy-D-glucose. dTDP-glucose <=> dTDP-4-oxo-6-deoxy-D-glucose + H2O (R06513, EC 4.2.1.46). Catalysed by dTDP-glucose 4,6-dehydratase: HT578_04945.
  GDP-4-dehydro-6-deoxy-D-mannose => GDP-L-fucose. GDP-L-fucose + NADP+ <=> GDP-4-dehydro-6-deoxy-D-mannose + NADPH + H+ (R05692, EC 1.1.1.271). Catalysed by GDP-L-fucose synthase: HT578_08335.
  UDP-glucose <=> UDP-alpha-D-galactose (R00291, EC 5.1.3.2). Catalysed by UDP-glucose 4-epimerase: HT578_08370, galE (HT578_08420).
  D-Glucose 1-phosphate => ADP-glucose. ATP + D-Glucose 1-phosphate <=> Diphosphate + ADP-glucose (R00948, EC 2.7.7.27). Catalysed by glucose-1-phosphate adenylyltransferase: glgC (HT578_05410).
  alpha-D-Glucose 6-phosphate <=> D-Fructose 6-phosphate (R13199, EC 5.3.1.9). Catalysed by glucose-6-phosphate isomerase: pgi (HT578_04365).
  N-Acetyl-D-glucosamine => N-Acetyl-alpha-D-glucosamine 1-phosphate. N-Acetyl-D-glucosamine + ATP <=> N-Acetyl-alpha-D-glucosamine 1-phosphate + ADP (R08968, EC 2.7.1.162, 2.7.1.-). Catalysed by N-acetylmuramate 1-kinase: HT578_04195.
  D-Fructose => D-Fructose 6-phosphate. ATP + D-Fructose <=> ADP + D-Fructose 6-phosphate (R00760, EC 2.7.1.4). Catalysed by fructokinase: HT578_05650.

[Modules complete in this genome]
  UDP-Glc biosynthesis, Glc => UDP-Glc (M00549)
  UDP-GlcNAc biosynthesis, prokaryotes, Fru-6P => UDP-GlcNAc (M00909)
  UDP-MurNAc biosynthesis, Fru-6P => UDP-MurNAc (M00995)
  GDP-L-Fuc biosynthesis, GDP-Man => GDP-L-Fuc (M01016)
  UDP-GlcA/GalA biosynthesis, UDP-Glc => UDP-GlcA => UDP-GalA (M00999)
  GDP-D-Rha4N biosynthesis, Fru-6P => GDP-D-Rha4N (M01006)
  UDP-ManNAcA biosynthesis, UDP-GlcNAc => UDP-ManNAcA (M01014)
  GDP-Man biosynthesis, Fru-6P => GDP-Man (M01000)
